One subsystem of Path2Models BMID000000142477, a genome-scale metabolic model of Sulfolobus islandicus (strain REY15A): 2 reactions and 3 genes.
The model assigns no subsystems; reactions are grouped by the KEGG pathway of their KEGG reaction, so a group may be only a fragment of its pathway. Arrows are two-way because the pipeline did not curate directions.

- 2-oxoglutarate + L-tyrosine zwitterion <-> 3-(4-hydroxyphenyl)pyruvate + L-glutamate in the intracellular. L-tyrosine:2-oxoglutarate aminotransferase (EC 2.6.1.1, 2.6.1.5, 2.6.1.57, 2.6.1.9), encoded by SIRE_RS06010 or hisC or SIRE_RS07875.
- H(+) + H2O + dioxygen + L-tyrosine zwitterion <-> H(+) + NH4(+) + 3-(4-hydroxyphenyl)pyruvate + hydrogen peroxide in the intracellular. L-Tyrosine:oxygen oxidoreductase (deaminating) (EC 1.4.3.2), encoded by SIRE_RS06010 or hisC or SIRE_RS07875.

Genes: SIRE_RS06010, hisC, SIRE_RS07875

Subsystem: Isoquinoline alkaloid biosynthesis